Pathway: Starch and sucrose metabolism - Rickettsia rickettsii R
KEGG pathway rrr00500
Organism: Rickettsia rickettsii R (Prokaryotes > Bacteria > Alphaproteobacteria > Rickettsia)
Projected from a reference pathway through KEGG orthologs, so not all of it need apply to this organism.
Class: Metabolism > Carbohydrate metabolism

[Reactions]
* Cellobiose => D-Glucose. Cellobiose + H2O <=> 2 D-Glucose (R00306, EC 3.2.1.21). Catalysed by beta-glucosidase: RRR_05655.
* Cellodextrin => Cellobiose + D-Glucose. Cellodextrin + (n-2) H2O <=> (n-2) D-Glucose + Cellobiose (R02887, EC 3.2.1.21). Catalysed by beta-glucosidase: RRR_05655.
* beta-D-Glucoside => D-Glucose. beta-D-Glucoside + H2O <=> D-Glucose + ROH (R03527, EC 3.2.1.21). Catalysed by beta-glucosidase: RRR_05655.
